# Metabolic pathways - Rhinolophus ferrumequinum (greater horseshoe bat) (part 6 of 15)
KEGG pathway rfq01100
Organism: Rhinolophus ferrumequinum (greater horseshoe bat) (Eukaryotes > Animals > Mammals > Chiroptera)
Projected from a reference pathway through KEGG orthologs, so not all of it need apply to this organism.

Acylglycerol degradation (module M00098, complete in this genome):
2. 1,2-Diacyl-sn-glycerol <=> 1-Acylglycerol. 1,2-Diacyl-sn-glycerol + H2O <=> 1-Acylglycerol + Fatty acid (R02687, EC 3.1.1.3). Catalysed by bile salt-stimulated lipase: CEL; patatin-like phospholipase domain-containing protein 3: PNPLA3; pancreatic triacylglycerol lipase: 117036047; pancreatic lipase-related protein 1: PNLIPRP1; pancreatic lipase-related protein 2: 117035763; pancreatic lipase-related protein 3: PNLIPRP3; patatin-like phospholipase domain-containing protein 2: PNPLA2; hepatic triacylglycerol lipase: LIPC; endothelial lipase: LIPG.
3. 1-Acylglycerol <=> Glycerol. 1-Acylglycerol + H2O <=> Glycerol + Fatty acid (R01351, EC 3.1.1.23). Catalysed by acylglycerol lipase: MGLL (117011637); abhydrolase domain-containing protein 16A: ABHD16A (117020541).

Propanoyl-CoA metabolism, propanoyl-CoA => succinyl-CoA (module M00741, complete in this genome):
1. Propanoyl-CoA <=> (S)-Methylmalonyl-CoA. ATP + Propanoyl-CoA + HCO3- <=> ADP + Orthophosphate + (S)-Methylmalonyl-CoA (R01859, EC 6.4.1.3). Catalysed by propionyl-CoA carboxylase alpha subunit: PCCA (117021263); propionyl-CoA carboxylase beta subunit: PCCB (117036773).
2. (S)-Methylmalonyl-CoA <=> (R)-Methylmalonyl-CoA. (R)-Methylmalonyl-CoA <=> (S)-Methylmalonyl-CoA (R02765, EC 5.1.99.1). Catalysed by methylmalonyl-CoA/ethylmalonyl-CoA epimerase: MCEE (117018754).
3. (R)-Methylmalonyl-CoA <=> Succinyl-CoA (R00833, EC 5.4.99.2). Catalysed by methylmalonyl-CoA mutase: MMUT (117020326).

Betaine biosynthesis, choline => betaine (module M00555, complete in this genome):
1. Choline <=> Betaine aldehyde. Choline + Acceptor <=> Betaine aldehyde + Reduced acceptor (R01025, EC 1.1.99.1). Catalysed by choline dehydrogenase: CHDH (117036786).
2. Betaine aldehyde <=> Betaine. Betaine aldehyde + NAD+ + H2O <=> Betaine + NADH + 2 H+ (R02565, EC 1.2.1.8). Catalysed by aldehyde dehydrogenase family 7 member A1: ALDH7A1. Alternatively: Betaine aldehyde + NADP+ + H2O <=> Betaine + NADPH + 2 H+ (R02566, EC 1.2.1.8). Catalysed by aldehyde dehydrogenase family 7 member A1: ALDH7A1.

Glycosphingolipid biosynthesis, ganglio series, LacCer => GT3 (module M00069, complete in this genome):
1. Lactosylceramide <=> GM3. CMP-N-acetylneuraminate + Lactosylceramide <=> CMP + GM3 (R05937, EC 2.4.3.9). Catalysed by lactosylceramide alpha-2,3-sialyltransferase (sialyltransferase 9): ST3GAL5 (117032887).
2. GM3 <=> GD3. CMP-N-acetylneuraminate + GM3 <=> CMP + GD3 (R05940, EC 2.4.3.8). Catalysed by alpha-N-acetylneuraminate alpha-2,8-sialyltransferase (sialyltransferase 8A): ST8SIA1 (117028889).
3. GD3 <=> GT3. CMP-N-acetylneuraminate + GD3 <=> CMP + GT3 (R05947, EC 2.4.3.8). Catalysed by alpha-N-acetyl-neuraminate alpha-2,8-sialyltransferase (sialyltransferase 8E): ST8SIA5 (117011754); alpha-N-acetylneuraminate alpha-2,8-sialyltransferase (sialyltransferase 8A): ST8SIA1.

Phosphatidylcholine (PC) biosynthesis, choline => PC (module M00090, complete in this genome):
1. Choline <=> Choline phosphate. ATP + Choline <=> ADP + Choline phosphate (R01021, EC 2.7.1.32). Catalysed by choline/ethanolamine kinase: CHKB (117028687), CHKA (117030651).
2. Choline phosphate <=> CDP-choline. CTP + Choline phosphate <=> Diphosphate + CDP-choline (R01890, EC 2.7.7.15). Catalysed by choline-phosphate cytidylyltransferase: PCYT1B (117026378), PCYT1A (117031340).
3. CDP-choline <=> Phosphatidylcholine. CDP-choline + 1,2-Diacyl-sn-glycerol <=> CMP + Phosphatidylcholine (R01321, EC 2.7.8.2). Catalysed by diacylglycerol cholinephosphotransferase: CHPT1 (117028348); choline/ethanolamine phosphotransferase: CEPT1 (117015216).

Phosphatidylcholine (PC) biosynthesis, PE => PC (module M00091, complete in this genome):
1. Phosphatidylethanolamine <=> Phosphatidyl-N-methylethanolamine. S-Adenosyl-L-methionine + Phosphatidylethanolamine <=> S-Adenosyl-L-homocysteine + Phosphatidyl-N-methylethanolamine (R02056, EC 2.1.1.17). Catalysed by phosphatidylethanolamine/phosphatidyl-N-methylethanolamine N-methyltransferase: PEMT (117013418).
2. Phosphatidyl-N-methylethanolamine <=> Phosphatidyl-N-dimethylethanolamine. S-Adenosyl-L-methionine + Phosphatidyl-N-methylethanolamine <=> S-Adenosyl-L-homocysteine + Phosphatidyl-N-dimethylethanolamine (R03424, EC 2.1.1.71). Catalysed by phosphatidylethanolamine/phosphatidyl-N-methylethanolamine N-methyltransferase: PEMT.
3. Phosphatidyl-N-dimethylethanolamine <=> Phosphatidylcholine. S-Adenosyl-L-methionine + Phosphatidyl-N-dimethylethanolamine <=> S-Adenosyl-L-homocysteine + Phosphatidylcholine (R01320, EC 2.1.1.71). Catalysed by phosphatidylethanolamine/phosphatidyl-N-methylethanolamine N-methyltransferase: PEMT.

Phosphatidylethanolamine (PE) biosynthesis, ethanolamine => PE (module M00092, complete in this genome):
1. Ethanolamine <=> Ethanolamine phosphate. ATP + Ethanolamine <=> ADP + Ethanolamine phosphate (R01468, EC 2.7.1.82). Catalysed by ethanolamine kinase: ETNK2 (117014769), ETNK1 (117028282); choline/ethanolamine kinase: CHKB, CHKA.
2. Ethanolamine phosphate <=> CDP-ethanolamine. CTP + Ethanolamine phosphate <=> Diphosphate + CDP-ethanolamine (R02038, EC 2.7.7.14). Catalysed by ethanolamine-phosphate cytidylyltransferase: PCYT2 (117013775).
3. CDP-ethanolamine <=> Phosphatidylethanolamine. CDP-ethanolamine + 1,2-Diacyl-sn-glycerol <=> CMP + Phosphatidylethanolamine (R02057, EC 2.7.8.1). Catalysed by ethanolaminephosphotransferase: SELENOI (117032844); choline/ethanolamine phosphotransferase: CEPT1.

Glycogen biosynthesis, glucose-1P => glycogen/starch (module M00854, complete in this genome):
1. D-Glucose 1-phosphate <=> UDP-glucose. Reaction R00289 (UGP2), as in step 1 of module M00129.
2. UDP-glucose <=> Amylose. UDP-glucose + Amylose <=> UDP + Amylose (R00292, EC 2.4.1.11). Catalysed by glycogen synthase: GYS2 (117028906), GYS1 (117034562); glycogenin: GYG1 (117014325), GYG2 (117029002).
3. From the substrate of step 1: D-Glucose 1-phosphate <=> ADP-glucose. Reaction R00948. No gene is listed for this step.
4. ADP-glucose <=> Amylose. Reaction R02421. No gene is listed for this step.
5. Amylose <=> Starch (R02110, EC 2.4.1.18). Catalysed by 1,4-alpha-glucan branching enzyme: GBE1 (117038227).

Lipoic acid biosynthesis, animals and bacteria, octanoyl-ACP => dihydrolipoyl-H => dihydrolipoyl-E2 (module M00883, complete in this genome):
1. Octanoyl-[acp] <=> [Glycine cleavage system H]-N6-octanoyl-L-lysine. Octanoyl-[acp] + Glycine cleavage system H <=> [Glycine cleavage system H]-N6-octanoyl-L-lysine + Acyl-carrier protein (R12428, EC 2.3.1.181). Catalysed by lipoyl(octanoyl) transferase 2: LIPT2 (117029850).
2. [Glycine cleavage system H]-N6-octanoyl-L-lysine <=> Dihydrolipoylprotein. [Glycine cleavage system H]-N6-octanoyl-L-lysine + [Fe-S] cluster scaffold protein carrying a [4Fe-4S]2+ cluster + 2 S-Adenosyl-L-methionine + 2 Reduced [2Fe-2S] ferredoxin + 8 H+ <=> Dihydrolipoylprotein + [Fe-S] cluster scaffold protein + 2 Hydrogen sulfide + 4 Fe2+ + 2 L-Methionine + 2 5'-Deoxyadenosine + 2 Oxidized [2Fe-2S] ferredoxin (R12424, EC 2.8.1.8). Catalysed by lipoyl synthase: LIAS (117022259).
3. Dihydrolipoylprotein <=> Enzyme N6-(dihydrolipoyl)lysine. Dihydrolipoylprotein + Lipoyl-carrier protein E2 <=> Glycine cleavage system H + Enzyme N6-(dihydrolipoyl)lysine (R12432, EC 2.3.1.204). Catalysed by lipoyltransferase 1: LIPT1 (117032689).

Betaine metabolism, animals, betaine => glycine (module M00974, complete in this genome):
1. Betaine <=> N,N-Dimethylglycine. Betaine + L-Homocysteine <=> N,N-Dimethylglycine + L-Methionine (R02821, EC 2.1.1.5). Catalysed by betaine-homocysteine S-methyltransferase: BHMT (117025006).
2. N,N-Dimethylglycine <=> Sarcosine. N,N-Dimethylglycine + Tetrahydrofolate + Electron-transferring flavoprotein <=> Sarcosine + 5,10-Methylenetetrahydrofolate + Reduced electron-transferring flavoprotein (R01565, EC 1.5.8.4). Catalysed by dimethylglycine dehydrogenase: DMGDH (117024941).
3. Sarcosine <=> Glycine. Sarcosine + Tetrahydrofolate + Electron-transferring flavoprotein <=> Glycine + 5,10-Methylenetetrahydrofolate + Reduced electron-transferring flavoprotein (R00611, EC 1.5.8.3). Catalysed by sarcosine dehydrogenase: SARDH (117032350).

GDP-Man biosynthesis, Man => GDP-Man (module M01015, complete in this genome):
1. D-Mannose <=> D-Mannose 6-phosphate. ATP + D-Mannose <=> ADP + D-Mannose 6-phosphate (R01326, EC 2.7.1.1). Catalysed by hexokinase: HK3, HK2, HKDC1, HK1.
2. D-Mannose 6-phosphate <=> D-Mannose 1-phosphate (R01818, EC 5.4.2.8). Catalysed by phosphomannomutase: PMM2 (117019469), PMM1 (117029300).
3. D-Mannose 1-phosphate <=> GDP-mannose. GTP + D-Mannose 1-phosphate <=> Diphosphate + GDP-mannose (R00885, EC 2.7.7.13). Catalysed by mannose-1-phosphate guanylyltransferase: GMPPA (117025849), GMPPB (117036807).

GABA biosynthesis, eukaryotes, putrescine => GABA (module M00135, complete in this genome):
1. Putrescine <=> N-Acetylputrescine. Reaction R01156. No gene is listed for this step.
2. N-Acetylputrescine <=> N4-Acetylaminobutanal. N-Acetylputrescine + H2O + Oxygen <=> N4-Acetylaminobutanal + Ammonia + Hydrogen peroxide (R04025, EC 1.4.3.4). Catalysed by monoamine oxidase: 117022945, MAOB (117027707).
3. N4-Acetylaminobutanal <=> 4-Acetamidobutanoate. N4-Acetylaminobutanal + NAD+ + H2O <=> 4-Acetamidobutanoate + NADH + H+ (R05050, EC 1.2.1.3). Catalysed by aldehyde dehydrogenase (NAD+): ALDH3A2 (117013164), ALDH2 (117017704), ALDH1B1 (117032329), ALDH16A1 (117034846); aldehyde dehydrogenase family 9 member A1: ALDH9A1 (117014975); aldehyde dehydrogenase family 7 member A1: ALDH7A1.
4. 4-Acetamidobutanoate <=> 4-Aminobutanoate. Reaction R01987. No gene is listed for this step.

Lactosylceramide biosynthesis (module M00066, complete in this genome):
1. N-Acylsphingosine <=> Glucosylceramide. UDP-glucose + N-Acylsphingosine <=> UDP + Glucosylceramide (R01497, EC 2.4.1.80). Catalysed by ceramide glucosyltransferase: UGCG (117032134).
2. Glucosylceramide <=> Lactosylceramide. Glucosylceramide + UDP-alpha-D-galactose <=> Lactosylceramide + UDP (R03354, EC 2.4.1.274). Catalysed by beta-1,4-galactosyltransferase 6: B4GALT6 (117011893); beta-1,4-galactosyltransferase 5: B4GALT5 (117015908).

Glutathione biosynthesis, glutamate => glutathione (module M00118, complete in this genome):
1. L-Glutamate <=> gamma-L-Glutamyl-L-cysteine. ATP + L-Glutamate + L-Cysteine <=> ADP + Orthophosphate + gamma-L-Glutamyl-L-cysteine (R00894, EC 6.3.2.2). Catalysed by glutamate---cysteine ligase catalytic subunit: GCLC (117017146); glutamate---cysteine ligase regulatory subunit: GCLM (117027330).
2. gamma-L-Glutamyl-L-cysteine <=> Glutathione. ATP + gamma-L-Glutamyl-L-cysteine + Glycine <=> ADP + Orthophosphate + Glutathione (R00497, EC 6.3.2.3). Catalysed by glutathione synthase: GSS (117015744).

Cholecalciferol biosynthesis (module M00103, complete in this genome):
1. 7-Dehydrocholesterol <=> Vitamin D3. 7-Dehydrocholesterol + hn <=> Vitamin D3 (R03311). Non-enzymatic.
2. Vitamin D3 <=> Calcidiol. Calcidiol + [Oxidized NADPH---hemoprotein reductase] + H2O <=> Vitamin D3 + [Reduced NADPH---hemoprotein reductase] + Oxygen (R03611, EC 1.14.14.24). Catalysed by vitamin D 25-hydroxylase: 117029588.
3. Calcidiol <=> Calcitriol. Calcidiol + 2 Reduced adrenal ferredoxin + 2 H+ + Oxygen <=> Calcitriol + Oxidized adrenal ferredoxin + H2O (R03610, EC 1.14.15.18). Catalysed by calcidiol 1-monooxygenase (25-hydroxyvitamin D3 1alpha-hydroxylase): 117028656.

Sphingosine degradation (module M00100, complete in this genome):
1. Sphingosine <=> Sphingosine 1-phosphate. Sphingosine + ATP <=> Sphingosine 1-phosphate + ADP (R01926, EC 2.7.1.91). Catalysed by sphingosine kinase: SPHK1 (117013008), SPHK2 (117035218).
2. Sphingosine 1-phosphate <=> Ethanolamine phosphate. Sphingosine 1-phosphate <=> Ethanolamine phosphate + Hexadecenal (R06516, EC 4.1.2.27). Catalysed by sphinganine-1-phosphate aldolase: SGPL1 (117035822).

Glycosphingolipid biosynthesis, globo-series, LacCer => Gb4Cer (module M00068, complete in this genome):
1. Lactosylceramide <=> Globotriaosylceramide. UDP-D-galactose + Lactosylceramide <=> UDP + Globotriaosylceramide (R05960, EC 2.4.1.228). Catalysed by lactosylceramide 4-alpha-galactosyltransferase: A4GALT (117029224).
2. Globotriaosylceramide <=> Globoside. UDP-N-acetyl-D-galactosamine + Globotriaosylceramide <=> UDP + Globoside (R05962, EC 2.4.1.79). Catalysed by galactosylgalactosylglucosylceramide beta-D-acetylgalactosaminyltransferase: B3GALNT1 (117031627).

Glycosphingolipid biosynthesis, lacto-series, LacCer => Lc4Cer (module M00070, complete in this genome):
1. Lactosylceramide <=> Lc3Cer. UDP-N-acetyl-D-glucosamine + Lactosylceramide <=> UDP + Lc3Cer (R05971, EC 2.4.1.206). Catalysed by beta-1,3-N-acetylglucosaminyltransferase 5: B3GNT5 (117031256).
2. Lc3Cer <=> Lc4Cer. UDP-D-galactose + Lc3Cer <=> UDP + Lc4Cer (R06006, EC 2.4.1.86). Catalysed by beta-1,3-galactosyltransferase 5: B3GALT5 (117036620); beta-1,3-galactosyltransferase 1: B3GALT1 (117026317); beta-1,3-galactosyltransferase 2: B3GALT2 (117018549).

Glycogen degradation, glycogen => glucose-6P (module M00855, complete in this genome):
1. Starch <=> D-Glucose 1-phosphate. Starch + Orthophosphate <=> Amylose + D-Glucose 1-phosphate (R02111, EC 2.4.1.1). Catalysed by glycogen phosphorylase: PYGB (117015814), PYGL (117023060), PYGM (117029917); glycogen debranching enzyme: AGL (117014584).
2. D-Glucose 1-phosphate <=> D-Glucose 6-phosphate (R08639, EC 5.4.2.2). Catalysed by phosphoglucomutase: PGM1 (117027423).

GDP-L-Fuc biosynthesis, GDP-Man => GDP-L-Fuc (module M01016, complete in this genome):
1. GDP-mannose <=> GDP-4-dehydro-6-deoxy-D-mannose. GDP-mannose <=> GDP-4-dehydro-6-deoxy-D-mannose + H2O (R00888, EC 4.2.1.47). Catalysed by GDPmannose 4,6-dehydratase: GMDS (117027356).
2. GDP-4-dehydro-6-deoxy-D-mannose <=> GDP-L-fucose. GDP-L-fucose + NADP+ <=> GDP-4-dehydro-6-deoxy-D-mannose + NADPH + H+ (R05692, EC 1.1.1.271). Catalysed by GDP-L-fucose synthase: GFUS (117034083).

GDP-L-Fuc biosynthesis, L-Fuc => GDP-L-Fuc (module M01001, complete in this genome):
1. L-Fucose <=> L-Fucose 1-phosphate. ATP + L-Fucose <=> ADP + L-Fucose 1-phosphate (R03161, EC 2.7.1.52). Catalysed by fucokinase: FCSK (117034519).
2. L-Fucose 1-phosphate <=> GDP-L-fucose. GTP + L-Fucose 1-phosphate <=> Diphosphate + GDP-L-fucose (R01951, EC 2.7.7.30). Catalysed by fucose-1-phosphate guanylyltransferase: FPGT (117027764).

Bile acid biosynthesis, cholesterol => cholate/chenodeoxycholate (module M00104, partly present):
1. Cholesterol <=> 7alpha-Hydroxycholesterol. Cholesterol + Oxygen + [Reduced NADPH---hemoprotein reductase] <=> 7alpha-Hydroxycholesterol + [Oxidized NADPH---hemoprotein reductase] + H2O (R01463, EC 1.14.14.23). Catalysed by cholesterol 7alpha-monooxygenase: 117033590.
2. 7alpha-Hydroxycholesterol <=> 7alpha-Hydroxycholest-4-en-3-one. 7alpha-Hydroxycholesterol + NAD+ <=> 7alpha-Hydroxycholest-4-en-3-one + NADH + H+ (R04263, EC 1.1.1.181). Catalysed by cholest-5-ene-3beta,7alpha-diol 3beta-dehydrogenase: HSD3B7 (117019890).
3. 7alpha-Hydroxycholest-4-en-3-one <=> 4-Cholesten-7alpha,12alpha-diol-3-one. 7alpha-Hydroxycholest-4-en-3-one + [Reduced NADPH---hemoprotein reductase] + Oxygen <=> 4-Cholesten-7alpha,12alpha-diol-3-one + [Oxidized NADPH---hemoprotein reductase] + H2O (R04826, EC 1.14.14.139). Catalysed by sterol 12-alpha-hydroxylase: 117036539.
4. 4-Cholesten-7alpha,12alpha-diol-3-one <=> 7alpha,12alpha-Dihydroxy-5beta-cholestan-3-one. 7alpha,12alpha-Dihydroxy-5beta-cholestan-3-one + NADP+ <=> 4-Cholesten-7alpha,12alpha-diol-3-one + NADPH + H+ (R04823, EC 1.3.1.3). Catalysed by 3-oxo-5-beta-steroid 4-dehydrogenase: AKR1D1 (117018329).
5. 7alpha,12alpha-Dihydroxy-5beta-cholestan-3-one <=> 3alpha,7alpha,12alpha-Trihydroxy-5beta-cholestane. Reaction R04824 or R04825. No gene is listed for this step.
6. 3alpha,7alpha,12alpha-Trihydroxy-5beta-cholestane <=> 3alpha,7alpha,12alpha,26-Tetrahydroxy-5beta-cholestane. 3alpha,7alpha,12alpha-Trihydroxy-5beta-cholestane + Oxygen + 2 H+ + 2 Reduced adrenal ferredoxin <=> 3alpha,7alpha,12alpha,26-Tetrahydroxy-5beta-cholestane + H2O + 2 Oxidized adrenal ferredoxin (R04807, EC 1.14.15.15). Catalysed by cholestanetriol 26-monooxygenase: 117025889.
7. 3alpha,7alpha,12alpha,26-Tetrahydroxy-5beta-cholestane <=> 3alpha,7alpha,12alpha-Trihydroxy-5beta-cholestan-26-al (R08759, EC 1.14.15.15). Catalysed by cholestanetriol 26-monooxygenase: 117025889.
8. 3alpha,7alpha,12alpha-Trihydroxy-5beta-cholestan-26-al <=> 3alpha,7alpha,12alpha-Trihydroxy-5beta-cholestanoate. 3alpha,7alpha,12alpha-Trihydroxy-5beta-cholestan-26-al + Oxygen + 2 H+ + 2 Reduced adrenal ferredoxin <=> 3alpha,7alpha,12alpha-Trihydroxy-5beta-cholestanoate + H2O + 2 Oxidized adrenal ferredoxin (R08761, EC 1.14.15.15). Catalysed by cholestanetriol 26-monooxygenase: 117025889.
9. 3alpha,7alpha,12alpha-Trihydroxy-5beta-cholestanoate <=> (25R)-3alpha,7alpha,12alpha-Trihydroxy-5beta-cholestan-26-oyl-CoA. 3alpha,7alpha,12alpha-Trihydroxy-5beta-cholestanoate + ATP + CoA <=> (25R)-3alpha,7alpha,12alpha-Trihydroxy-5beta-cholestan-26-oyl-CoA + AMP + Diphosphate (R08733, EC 6.2.1.7). Catalysed by solute carrier family 27 (fatty acid transporter), member 5: SLC27A5.
10. (25R)-3alpha,7alpha,12alpha-Trihydroxy-5beta-cholestan-26-oyl-CoA <=> (25S)-3alpha,7alpha,12alpha-Trihydroxy-5beta-cholestan-26-oyl-CoA (R08734, EC 5.1.99.4). Catalysed by alpha-methylacyl-CoA racemase: 117020707, 117020708, AMACR (117024795).
11. (25S)-3alpha,7alpha,12alpha-Trihydroxy-5beta-cholestan-26-oyl-CoA <=> (24E)-3alpha,7alpha,12alpha-Trihydroxy-5beta-cholest-24-enoyl-CoA. Reaction R08735 (ACOX2), as in step 1 of module M00862.
12. (24E)-3alpha,7alpha,12alpha-Trihydroxy-5beta-cholest-24-enoyl-CoA <=> (24R,25R)-3alpha,7alpha,12alpha,24-Tetrahydroxy-5beta-cholestanoyl-CoA. Reaction R04813 (HSD17B4), as in step 2 of module M00862.
13. (24R,25R)-3alpha,7alpha,12alpha,24-Tetrahydroxy-5beta-cholestanoyl-CoA <=> 3alpha,7alpha,12alpha-Trihydroxy-5beta-24-oxocholestanoyl-CoA. Reaction R04812 (HSD17B4), as in step 3 of module M00862.
14. 3alpha,7alpha,12alpha-Trihydroxy-5beta-24-oxocholestanoyl-CoA <=> Choloyl-CoA. Reaction R03719 (SCP2), as in step 4 of module M00862.
15. Choloyl-CoA <=> Cholic acid. Choloyl-CoA + H2O <=> Cholic acid + CoA (R07296, EC 3.1.2.27). Catalysed by bile acid-CoA:amino acid N-acyltransferase: BAAT; acyl-CoA thioesterase 8: ACOT8 (117015874).
16. From the product of step 2: 7alpha-Hydroxycholest-4-en-3-one <=> 7alpha-Hydroxy-5beta-cholestan-3-one. 7alpha-Hydroxy-5beta-cholestan-3-one + NADP+ <=> 7alpha-Hydroxycholest-4-en-3-one + NADPH + H+ (R04817, EC 1.3.1.3). Catalysed by 3-oxo-5-beta-steroid 4-dehydrogenase: AKR1D1.
17. 7alpha-Hydroxy-5beta-cholestan-3-one <=> 3alpha,7alpha-Dihydroxy-5beta-cholestane. Reaction R04818 or R04819. No gene is listed for this step.
18. 3alpha,7alpha-Dihydroxy-5beta-cholestane <=> 3alpha,7alpha,26-Trihydroxy-5beta-cholestane. 3alpha,7alpha-Dihydroxy-5beta-cholestane + Oxygen + 2 H+ + 2 Reduced adrenal ferredoxin <=> 3alpha,7alpha,26-Trihydroxy-5beta-cholestane + H2O + 2 Oxidized adrenal ferredoxin (R04806, EC 1.14.15.15). Catalysed by cholestanetriol 26-monooxygenase: 117025889.
19. 3alpha,7alpha,26-Trihydroxy-5beta-cholestane <=> 3alpha,7alpha-Dihydroxy-5beta-cholestan-26-al (R08758, EC 1.14.15.15). Catalysed by cholestanetriol 26-monooxygenase: 117025889.
20. 3alpha,7alpha-Dihydroxy-5beta-cholestan-26-al <=> 3alpha,7alpha-Dihydroxy-5beta-cholestanate. 3alpha,7alpha-Dihydroxy-5beta-cholestan-26-al + Oxygen + 2 H+ + 2 Reduced adrenal ferredoxin <=> 3alpha,7alpha-Dihydroxy-5beta-cholestanate + H2O + 2 Oxidized adrenal ferredoxin (R08760, EC 1.14.15.15). Catalysed by cholestanetriol 26-monooxygenase: 117025889.
21. 3alpha,7alpha-Dihydroxy-5beta-cholestanate <=> (25R)-3alpha,7alpha-Dihydroxy-5beta-cholestanoyl-CoA. 3alpha,7alpha-Dihydroxy-5beta-cholestanate + ATP + CoA <=> (25R)-3alpha,7alpha-Dihydroxy-5beta-cholestanoyl-CoA + AMP + Diphosphate (R08738, EC 6.2.1.7). Catalysed by solute carrier family 27 (fatty acid transporter), member 5: SLC27A5.
22. (25R)-3alpha,7alpha-Dihydroxy-5beta-cholestanoyl-CoA <=> (25S)-3alpha,7alpha-Dihydroxy-5beta-cholestanoyl-CoA (R08739, EC 5.1.99.4). Catalysed by alpha-methylacyl-CoA racemase: 117020707, 117020708, AMACR.
23. (25S)-3alpha,7alpha-Dihydroxy-5beta-cholestanoyl-CoA <=> (24E)-3alpha,7alpha-Dihydroxy-5beta-cholest-24-enoyl-CoA. Reaction R08740 (ACOX2), as in step 5 of module M00862.
24. (24E)-3alpha,7alpha-Dihydroxy-5beta-cholest-24-enoyl-CoA <=> (24R,25R)-3alpha,7alpha,24-Trihydroxy-5beta-cholestanoyl-CoA. Reaction R04809 (HSD17B4), as in step 6 of module M00862.
25. (24R,25R)-3alpha,7alpha,24-Trihydroxy-5beta-cholestanoyl-CoA <=> 3alpha,7alpha-Dihydroxy-5beta-24-oxocholestanoyl-CoA. Reaction R04810 (HSD17B4), as in step 7 of module M00862.
26. 3alpha,7alpha-Dihydroxy-5beta-24-oxocholestanoyl-CoA <=> Chenodeoxycholoyl-CoA. Reaction R04811 (SCP2), as in step 8 of module M00862.
27. Chenodeoxycholoyl-CoA <=> Chenodeoxycholate. Chenodeoxycholate + CoA <=> Chenodeoxycholoyl-CoA + H2O (R03974, EC 3.1.2.27). Catalysed by bile acid-CoA:amino acid N-acyltransferase: BAAT; acyl-CoA thioesterase 8: ACOT8.

Photorespiration (module M00532, partly present):
1. D-Ribulose 1,5-bisphosphate <=> 2-Phosphoglycolate + 3-Phospho-D-glycerate. Reaction R03140. No gene is listed for this step.
2. 2-Phosphoglycolate <=> Glycolate. 2-Phosphoglycolate + H2O <=> Glycolate + Orthophosphate (R01334, EC 3.1.3.18). Catalysed by phosphoglycolate phosphatase: PGP (117019557).
3. Glycolate + Oxygen <=> Glyoxylate + Hydrogen peroxide (R00475, EC 1.1.3.15). Catalysed by (S)-2-hydroxy-acid oxidase: HAO1 (117015647).
4. Hydrogen peroxide => Oxygen. 2 Hydrogen peroxide <=> Oxygen + 2 H2O (R00009, EC 1.11.1.6). Catalysed by catalase: CAT (117030154).
5. From the product of step 3: Glyoxylate + L-Glutamate <=> 2-Oxoglutarate + Glycine. Glycine + 2-Oxoglutarate <=> Glyoxylate + L-Glutamate (R00372, EC 2.6.1.44). Catalysed by alanine-glyoxylate transaminase / (R)-3-amino-2-methylpropionate-pyruvate transaminase: AGXT2 (117025204); alanine-glyoxylate transaminase / serine-glyoxylate transaminase / serine-pyruvate transaminase: AGXT (117026270).
Alternative to step 5: Glyoxylate <=> Glycine. L-Alanine + Glyoxylate <=> Pyruvate + Glycine (R00369, EC 2.6.1.44). Catalysed by alanine-glyoxylate transaminase / (R)-3-amino-2-methylpropionate-pyruvate transaminase: AGXT2; alanine-glyoxylate transaminase / serine-glyoxylate transaminase / serine-pyruvate transaminase: AGXT.
6. Glycine <=> L-Serine. Reaction R00945 (SHMT1, SHMT2), as in step 1 of module M00141.
7. L-Serine + Glyoxylate <=> Hydroxypyruvate + Glycine (R00588, EC 2.6.1.45). Catalysed by alanine-glyoxylate transaminase / serine-glyoxylate transaminase / serine-pyruvate transaminase: AGXT.
8. Hydroxypyruvate <=> D-Glycerate. D-Glycerate + NAD+ <=> Hydroxypyruvate + NADH + H+ (R01388, EC 1.1.1.81). Catalysed by glyoxylate/hydroxypyruvate reductase: GRHPR (117032011). Alternatively: D-Glycerate + NADP+ <=> Hydroxypyruvate + NADPH + H+ (R01392, EC 1.1.1.79, 1.1.1.81). Catalysed by glyoxylate/hydroxypyruvate reductase: GRHPR.
9. D-Glycerate <=> 3-Phospho-D-glycerate. Reaction R01514. No gene is listed for this step.
10. From the product of step 7: Glycine <=> Ammonia. Reaction R01221 (GLDC, DLD, AMT, GCSH, 117038089), as in step 4 of module M00621.

Tetrahydrofolate biosynthesis, GTP => THF (module M00126, partly present):
1. GTP <=> Formamidopyrimidine nucleoside triphosphate. Reaction R00428 (GCH1), as in step 1 of module M00842.
2. Formamidopyrimidine nucleoside triphosphate <=> 2,5-Diaminopyrimidine nucleoside triphosphate. Reaction R05046 (GCH1), as in step 2 of module M00842.
3. 2,5-Diaminopyrimidine nucleoside triphosphate <=> 2,5-Diamino-6-(5'-triphosphoryl-3',4'-trihydroxy-2'-oxopentyl)-amino-4-oxopyrimidine. Reaction R05048 (GCH1), as in step 3 of module M00842.
4. 2,5-Diamino-6-(5'-triphosphoryl-3',4'-trihydroxy-2'-oxopentyl)-amino-4-oxopyrimidine <=> 7,8-Dihydroneopterin 3'-triphosphate. Reaction R04639 (GCH1), as in step 4 of module M00842.
5. 7,8-Dihydroneopterin 3'-triphosphate <=> Dihydroneopterin phosphate. Reaction R04638. No gene is listed for this step.
6. Dihydroneopterin phosphate <=> 7,8-Dihydroneopterin. Reaction R04621. No gene is listed for this step.
Alternative to steps 5-6: 7,8-Dihydroneopterin 3'-triphosphate <=> 7,8-Dihydroneopterin. 7,8-Dihydroneopterin 3'-triphosphate + 3 H2O <=> 7,8-Dihydroneopterin + 3 Orthophosphate (R04620, EC 3.1.3.1). Catalysed by alkaline phosphatase: ALPI (117025527), 117025529, ALPL (117027550).
7. 7,8-Dihydroneopterin <=> 6-(Hydroxymethyl)-7,8-dihydropterin. Reaction R03504. No gene is listed for this step.
8. 6-(Hydroxymethyl)-7,8-dihydropterin <=> 6-Hydroxymethyl-7,8-dihydropterin diphosphate. Reaction R03503. No gene is listed for this step.
9. From the product of step 7: 6-(Hydroxymethyl)-7,8-dihydropterin <=> Dihydropteroate. Reaction R03066. No gene is listed for this step.
10. From the product of step 8: 6-Hydroxymethyl-7,8-dihydropterin diphosphate <=> Dihydropteroate. Reaction R03067. No gene is listed for this step.
11. Dihydropteroate <=> Dihydrofolate. ATP + Dihydropteroate + L-Glutamate <=> ADP + Orthophosphate + Dihydrofolate (R02237, EC 6.3.2.17). Catalysed by folylpolyglutamate synthase: FPGS (117031803).
12. Dihydrofolate <=> Tetrahydrofolate. Tetrahydrofolate + NAD+ <=> Dihydrofolate + NADH + H+ (R00936, EC 1.5.1.3). Catalysed by dihydrofolate reductase: DHFR (117025044). Alternatively: Tetrahydrofolate + NADP+ <=> Dihydrofolate + NADPH + H+ (R00939, EC 1.5.1.3). Catalysed by dihydrofolate reductase: DHFR.

De novo pyrimidine biosynthesis, glutamine (+ PRPP) => UMP (module M00051, partly present):
1. L-Glutamine <=> Carbamoyl phosphate. 2 ATP + L-Glutamine + HCO3- + H2O <=> 2 ADP + Orthophosphate + L-Glutamate + Carbamoyl phosphate (R00575, EC 6.3.5.5). Catalysed by carbamoyl-phosphate synthase / aspartate carbamoyltransferase / dihydroorotase: CAD (117033242).
2. Carbamoyl phosphate <=> N-Carbamoyl-L-aspartate. Carbamoyl phosphate + L-Aspartate <=> Orthophosphate + N-Carbamoyl-L-aspartate (R01397, EC 2.1.3.2). Catalysed by carbamoyl-phosphate synthase / aspartate carbamoyltransferase / dihydroorotase: CAD.
3. N-Carbamoyl-L-aspartate <=> (S)-Dihydroorotate. (S)-Dihydroorotate + H2O <=> N-Carbamoyl-L-aspartate (R01993, EC 3.5.2.3). Catalysed by carbamoyl-phosphate synthase / aspartate carbamoyltransferase / dihydroorotase: CAD.
4. (S)-Dihydroorotate <=> Orotate. (S)-Dihydroorotate + Quinone <=> Orotate + Hydroquinone (R01868, EC 1.3.5.2). Catalysed by dihydroorotate dehydrogenase: DHODH (117035544).
5. Orotate + 5-Phospho-alpha-D-ribose 1-diphosphate <=> Orotidine 5'-phosphate. Orotidine 5'-phosphate + Diphosphate <=> Orotate + 5-Phospho-alpha-D-ribose 1-diphosphate (R01870, EC 2.4.2.10). Catalysed by uridine monophosphate synthetase: UMPS (117013124).
6. Orotidine 5'-phosphate <=> UMP. Orotidine 5'-phosphate <=> UMP + CO2 (R00965, EC 4.1.1.23). Catalysed by uridine monophosphate synthetase: UMPS.

Malonate semialdehyde pathway, propanoyl-CoA => acetyl-CoA (module M00013, partly present):
1. Propanoyl-CoA <=> Propenoyl-CoA. Electron-transferring flavoprotein + Propanoyl-CoA <=> Reduced electron-transferring flavoprotein + Propenoyl-CoA (R04432, EC 1.3.8.1). Catalysed by butyryl-CoA dehydrogenase: ACADS. Alternatively: Propanoyl-CoA + Oxygen <=> Propenoyl-CoA + Hydrogen peroxide (R12356, EC 1.3.3.6). Catalysed by acyl-CoA oxidase: ACOX1, ACOX3.
2. Propenoyl-CoA <=> 3-Hydroxypropionyl-CoA. 3-Hydroxypropionyl-CoA <=> Propenoyl-CoA + H2O (R03045, EC 4.2.1.17). Catalysed by enoyl-CoA hydratase: ECHS1; enoyl-CoA hydratase / 3-hydroxyacyl-CoA dehydrogenase / 3,2-trans-enoyl-CoA isomerase: EHHADH; enoyl-CoA hydratase / long-chain 3-hydroxyacyl-CoA dehydrogenase: HADHA.
3. 3-Hydroxypropionyl-CoA <=> 3-Hydroxypropanoate. 3-Hydroxypropanoate + CoA <=> 3-Hydroxypropionyl-CoA + H2O (R03158, EC 3.1.2.4). Catalysed by 3-hydroxyisobutyryl-CoA hydrolase: HIBCH (117025706).
4. 3-Hydroxypropanoate <=> 3-Oxopropanoate. Reaction R01608. No gene is listed for this step.
5. 3-Oxopropanoate <=> Acetyl-CoA. 3-Oxopropanoate + CoA + NAD+ <=> Acetyl-CoA + CO2 + NADH + H+ (R00705, EC 1.2.1.18, 1.2.1.27). Catalysed by malonate-semialdehyde dehydrogenase (acetylating) / methylmalonate-semialdehyde dehydrogenase: ALDH6A1 (117023796). Alternatively: 3-Oxopropanoate + CoA + NADP+ <=> Acetyl-CoA + CO2 + NADPH + H+ (R00706, EC 1.2.1.18). Catalysed by malonate-semialdehyde dehydrogenase (acetylating) / methylmalonate-semialdehyde dehydrogenase: ALDH6A1.

Heme biosynthesis, bacteria, glutamyl-tRNA => coproporphyrin III => heme (module M00926, partly present):
1. L-Glutamyl-tRNA(Glu) <=> (S)-4-Amino-5-oxopentanoate. Reaction R04109. No gene is listed for this step.
2. (S)-4-Amino-5-oxopentanoate <=> 5-Aminolevulinate. Reaction R02272. No gene is listed for this step.
3. 5-Aminolevulinate <=> Porphobilinogen. Reaction R00036 (ALAD), as in step 2 of module M00868.
